One subsystem of v4.1.2 (Halion1/dFBA-Y.lipo), a genome-scale metabolic model of Yarrowia lipolytica: 16 reactions and 35 genes.

- methanethiol + O-acetyl-L-homoserine -> acetate + H+ + L-methionine in the cytoplasm. O-acetylhomoserine (thiol)-lyase (EC 2.5.1.47, 2.5.1.49), encoded by YALI0D25168g. PMID 15042590. Reaction included due to orthology and bidirectional BLAST with S. cerevisiae gene, added by getModelFromHomology
- ATP + H+ + sulphate -> 5'-adenylyl sulfate + diphosphate in the cytoplasm. sulfate adenylyltransferase (EC 2.7.7.4), encoded by YALI0B08184g. PMID 197388. Reaction included due to orthology and bidirectional BLAST with S. cerevisiae gene, added by getModelFromHomology
- 5'-adenylyl sulfate + ATP -> 3'-phospho-5'-adenylyl sulfate + ADP + H+ in the cytoplasm. adenylyl-sulfate kinase (EC 2.7.1.25), encoded by YALI0E00418g. PMID 1654509. Reaction included due to orthology with S. cerevisiae gene, added by getModelFromHomology
- 3'-phospho-5'-adenylyl sulfate + TRX1 -> adenosine 3',5'-bismonophosphate + 2 H+ + sulphite + TRX1 disulphide in the cytoplasm. phosphoadenylyl-sulfate reductase (thioredoxin) (EC 1.8.4.8), encoded by YALI0E31647g and YALI0B08140g. PMID 2203779. Reaction included due to orthology and bidirectional BLAST with S. cerevisiae gene, added by getModelFromHomology, manual curated grRules
- adenosine 3',5'-bismonophosphate + H2O -> AMP + phosphate in the cytoplasm. 3',5'-bisphosphate nucleotidase (EC 3.1.3.7), encoded by YALI0F27665g. PMID 7809627. Reaction included due to orthology and bidirectional BLAST with S. cerevisiae gene, added by getModelFromHomology
- 5 H+ + 3 NADPH + sulphite -> 3 H2O + hydrogen sulfide + 3 NADP(+) in the cytoplasm. sulfite reductase (NADPH2) (EC 1.8.1.2), encoded by YALI0E16368g and YALI0D11176g. Reaction included due to bidirectional BLAST with S. cerevisiae gene, added by getModelFromHomology
- hydrogen sulfide + O-acetyl-L-serine -> acetate + H+ + L-cysteine in the cytoplasm. cysteine synthase (EC 2.5.1.47, 2.5.1.49), encoded by YALI0D25168g. PMID 21623372, 7765825. Reaction included due to orthology and bidirectional BLAST with S. cerevisiae gene, added by getModelFromHomology
- L-cysteine + O-acetyl-L-homoserine -> acetate + H+ + L-cystathionine in the cytoplasm. cystathionine gamma-synthase (EC 2.5.1.48), encoded by YALI0D17402g. PMID 10821189. Reaction included due to orthology and bidirectional BLAST with S. cerevisiae gene, added by getModelFromHomology
- hydrogen sulfide + O-acetyl-L-homoserine -> acetate + H+ + L-homocysteine in the cytoplasm. O-acetylhomoserine (thiol)-lyase (EC 2.5.1.47, 2.5.1.49), encoded by YALI0D25168g. PMID 15042590. Reaction included due to orthology and bidirectional BLAST with S. cerevisiae gene, added by getModelFromHomology
- 3'-phospho-5'-adenylyl sulfate + H2O -> 5'-adenylyl sulfate + phosphate in the cytoplasm. 3'-Phospho-5'-adenylyl sulfate 3'-phosphohydrolase (EC 3.1.3.7), encoded by YALI0F27665g. Reaction included from KEGG
- (R)-lactate [cytoplasm] + 2 ferricytochrome c [mitochondrion] -> 2 ferrocytochrome c [mitochondrion] + pyruvate [cytoplasm]. (R)-lactate:ferricytochrome-c 2-oxidoreductase (EC 1.1.2.4, 1.1.99.-), encoded by (YALI0C06446g and YALI0D09273g) or (YALI0E03212g and YALI0D09273g). Reaction included due to orthology and bidirectional BLAST with S. cerevisiae gene, added by getModelFromHomology, manual curated grRules
- 2 ferrocytochrome c + hydrogen peroxide -> 2 ferricytochrome c + 2 H2O in the mitochondrion. ferrocytochrome-c:hydrogen-peroxide oxidoreductase (EC 1.11.1.5), encoded by YALI0D09273g and YALI0F20504g. Reaction included due to orthology and bidirectional BLAST with S. cerevisiae gene, added by getModelFromHomology, manual curated grRules
- (R)-lactate + 2 ferricytochrome c -> 2 ferrocytochrome c + pyruvate in the mitochondrion. (R)-lactate:ferricytochrome-c 2-oxidoreductase (EC 1.1.2.4, 1.1.99.-), encoded by (YALI0C06446g and YALI0D09273g) or (YALI0E03212g and YALI0D09273g). Reaction included due to orthology and bidirectional BLAST with S. cerevisiae gene, added by getModelFromHomology, manual curated grRules
- ferrocytochrome c [mitochondrion] + 1.266 H+ [mitochondrion] + 0.25 oxygen [mitochondrion] -> ferricytochrome c [mitochondrion] + 0.633 H+ [cytoplasm] + 0.5 H2O [mitochondrion]. ferrocytochrome-c:oxygen oxidoreductase (EC 1.9.3.1), encoded by YALI0D18568g and NP_075438 and NP_075434 and YALI0F04114g and YALI0E19723g and YALI0F03201g and YALI0E10144g and YALI0E16709g and YALI0F04103g and YALI0E12628g and YALI0D09273g and YALI0F03567g. PMID 21964735. Reaction included due to orthology and bidirectional BLAST with S. cerevisiae gene, added by getModelFromHomology, manual curated grRules
- (S)-lactate [cytoplasm] + 2 ferricytochrome c [mitochondrion] -> 2 ferrocytochrome c [mitochondrion] + pyruvate [cytoplasm]. (S)-lactate:ferricytochrome-c 2-oxidoreductase (EC 1.1.2.3), encoded by YALI0E21307g and YALI0D09273g. Reaction included due to orthology and bidirectional BLAST with S. cerevisiae gene, added by getModelFromHomology, manual curated grRules
- 2 ferricytochrome c [mitochondrion] + 1.266 H+ [mitochondrion] + ubiquinol-6 [mitochondrion] -> 2 ferrocytochrome c [mitochondrion] + 2.532 H+ [cytoplasm] + ubiquinone-6 [mitochondrion]. ubiquinol:ferricytochrome c reductase (EC 1.10.2.2), encoded by NP_075443 and YALI0A14806g and YALI0E34037g and YALI0A02915g and YALI0F24673g and YALI0B01540g and YALI0C12210g and YALI0F01771g and YALI0A17468g and YALI0F08613g and YALI0D09273g. Reaction included due to orthology and bidirectional BLAST with S. cerevisiae gene, added by getModelFromHomology, manual curated grRules

Genes: YALI0C06446g, YALI0D09273g, YALI0E03212g, YALI0E21307g, YALI0F27665g, YALI0E00418g, YALI0D17402g, YALI0D25168g, YALI0F20504g, YALI0D18568g, NP_075438, NP_075434, YALI0F04114g, YALI0E19723g, YALI0F03201g, YALI0E10144g, YALI0E16709g, YALI0F04103g, YALI0E12628g, YALI0F03567g, NP_075443, YALI0A14806g, YALI0E34037g, YALI0A02915g, YALI0F24673g, YALI0B01540g, YALI0C12210g, YALI0F01771g, YALI0A17468g, YALI0F08613g, YALI0E31647g, YALI0B08140g, YALI0B08184g, YALI0E16368g, YALI0D11176g

Subsystem: Sulfur metabolism